Biosynthesis of siderophore group nonribosomal peptides - Lysobacter enzymogenes C3
KEGG pathway lez01053
Organism: Lysobacter enzymogenes C3 (Prokaryotes > Bacteria > other Gammaproteobacteria > Lysobacter)
Genes are placed on KEGG's reference pathway by orthology. The organism may not use every step.
Class: Metabolism > Metabolism of terpenoids and polyketides

Reactions:
* Chorismate <=> Isochorismate (R01717, EC 5.4.4.2). Catalysed by isochorismate synthase: menF (GLE_2624).
* Isochorismate => (2S,3S)-2,3-Dihydro-2,3-dihydroxybenzoate. Isochorismate + H2O <=> (2S,3S)-2,3-Dihydro-2,3-dihydroxybenzoate + Pyruvate (R03037, EC 3.3.2.1). Catalysed by bifunctional isochorismate lyase / aryl carrier protein: GLE_2622.
* (2S,3S)-2,3-Dihydro-2,3-dihydroxybenzoate => 2,3-Dihydroxybenzoate. (2S,3S)-2,3-Dihydro-2,3-dihydroxybenzoate + NAD+ <=> 2,3-Dihydroxybenzoate + NADH + H+ (R01505, EC 1.3.1.28). Catalysed by 2,3-dihydro-2,3-dihydroxybenzoate dehydrogenase: entA (GLE_2619).
* 2,3-Dihydroxybenzoate => Enterochelin. 6 ATP + 3 2,3-Dihydroxybenzoate + 3 L-Serine <=> Enterochelin + 6 AMP + 6 Diphosphate (R07644, EC 6.3.2.14). Catalysed by bifunctional isochorismate lyase / aryl carrier protein: GLE_2622; enterobactin synthetase component D / holo-[acyl-carrier protein] synthase: GLE_5440; 2,3-dihydroxybenzoate---[aryl-carrier protein] ligase: dhbE (GLE_2623); L-serine---[L-seryl-carrier protein] ligase: GLE_4894.
